Pathway: Metabolic pathways - Bacillus amyloliquefaciens IT-45 (part 3 of 8)
KEGG pathway bami01100
Organism: Bacillus amyloliquefaciens IT-45 (Prokaryotes > Bacteria > Bacilli > Bacillus)
The steps and any description are KEGG's general ones. This genome's genes are matched to them by orthology.

[Shikimate pathway, phosphoenolpyruvate + erythrose-4P => chorismate (module M00022, complete in this genome)]
5. Shikimate <=> Shikimate 3-phosphate. ATP + Shikimate <=> ADP + Shikimate 3-phosphate (R02412, EC 2.7.1.71). Catalysed by shikimate kinase: aroK (KSO_017955).
6. Shikimate 3-phosphate <=> 5-O-(1-Carboxyvinyl)-3-phosphoshikimate. Phosphoenolpyruvate + Shikimate 3-phosphate <=> Orthophosphate + 5-O-(1-Carboxyvinyl)-3-phosphoshikimate (R03460, EC 2.5.1.19). Catalysed by 3-phosphoshikimate 1-carboxyvinyltransferase: KSO_009040.
7. 5-O-(1-Carboxyvinyl)-3-phosphoshikimate <=> Chorismate. 5-O-(1-Carboxyvinyl)-3-phosphoshikimate <=> Chorismate + Orthophosphate (R01714, EC 4.2.3.5). Catalysed by chorismate synthase: KSO_008985.

[UDP-MurNAc biosynthesis, Fru-6P => UDP-MurNAc (module M00995, complete in this genome)]
1. D-Fructose 6-phosphate <=> D-Glucosamine 6-phosphate. L-Glutamine + D-Fructose 6-phosphate <=> L-Glutamate + D-Glucosamine 6-phosphate (R00768, EC 2.6.1.16). Catalysed by glutamine---fructose-6-phosphate transaminase (isomerizing): KSO_018485.
2. D-Glucosamine 6-phosphate <=> alpha-D-Glucosamine 1-phosphate. alpha-D-Glucosamine 1-phosphate <=> D-Glucosamine 6-phosphate (R02060, EC 5.4.2.10). Catalysed by phosphoglucosamine mutase: glmM (KSO_018490).
3. alpha-D-Glucosamine 1-phosphate <=> N-Acetyl-alpha-D-glucosamine 1-phosphate. Acetyl-CoA + alpha-D-Glucosamine 1-phosphate <=> CoA + N-Acetyl-alpha-D-glucosamine 1-phosphate (R05332, EC 2.3.1.157). Catalysed by bifunctional UDP-N-acetylglucosamine pyrophosphorylase / glucosamine-1-phosphate N-acetyltransferase: glmU (KSO_019150).
4. N-Acetyl-alpha-D-glucosamine 1-phosphate <=> UDP-N-acetyl-alpha-D-glucosamine. UTP + N-Acetyl-alpha-D-glucosamine 1-phosphate <=> Diphosphate + UDP-N-acetyl-alpha-D-glucosamine (R00416, EC 2.7.7.23). Catalysed by bifunctional UDP-N-acetylglucosamine pyrophosphorylase / glucosamine-1-phosphate N-acetyltransferase: glmU.
5. UDP-N-acetyl-alpha-D-glucosamine <=> UDP-N-acetyl-3-(1-carboxyvinyl)-D-glucosamine. Phosphoenolpyruvate + UDP-N-acetyl-alpha-D-glucosamine <=> UDP-N-acetyl-3-(1-carboxyvinyl)-D-glucosamine + Orthophosphate (R00660, EC 2.5.1.7). Catalysed by UDP-N-acetylglucosamine 1-carboxyvinyltransferase: KSO_001895, KSO_002065.
6. UDP-N-acetyl-3-(1-carboxyvinyl)-D-glucosamine <=> UDP-N-acetylmuramate. UDP-N-acetylmuramate + NAD+ <=> UDP-N-acetyl-3-(1-carboxyvinyl)-D-glucosamine + NADH + H+ (R03191, EC 1.3.1.98). Catalysed by UDP-N-acetylmuramate dehydrogenase: murB (KSO_011820). Alternatively: UDP-N-acetylmuramate + NADP+ <=> UDP-N-acetyl-3-(1-carboxyvinyl)-D-glucosamine + NADPH + H+ (R03192, EC 1.3.1.98). Catalysed by UDP-N-acetylmuramate dehydrogenase: murB.

[Methylcitrate cycle (module M00982, complete in this genome)]
1. Oxaloacetate + Propanoyl-CoA <=> 2-Methylcitrate. 2-Methylcitrate + CoA <=> Propanoyl-CoA + Oxaloacetate + H2O (R00931, EC 2.3.3.5). Catalysed by 2-methylcitrate synthase: KSO_005940.
2. 2-Methylcitrate <=> 2-Methyl-trans-aconitate. Reaction R11263. No gene is listed for this step.
3. 2-Methyl-trans-aconitate <=> (Z)-But-2-ene-1,2,3-tricarboxylate. Reaction R11264. No gene is listed for this step.
- Alternative to steps 2-3: 2-Methylcitrate <=> (Z)-But-2-ene-1,2,3-tricarboxylate. 2-Methylcitrate <=> (Z)-But-2-ene-1,2,3-tricarboxylate + H2O (R04424, EC 4.2.1.79). Catalysed by 2-methylcitrate dehydratase: prpD (KSO_008190).
4. (Z)-But-2-ene-1,2,3-tricarboxylate <=> (2S,3R)-3-Hydroxybutane-1,2,3-tricarboxylate. (2S,3R)-3-Hydroxybutane-1,2,3-tricarboxylate <=> (Z)-But-2-ene-1,2,3-tricarboxylate + H2O (R04425, EC 4.2.1.99). Catalysed by aconitate hydratase A / 2-methylisocitrate dehydratase: KSO_010455.
5. (2S,3R)-3-Hydroxybutane-1,2,3-tricarboxylate <=> Succinate. (2S,3R)-3-Hydroxybutane-1,2,3-tricarboxylate <=> Pyruvate + Succinate (R00409, EC 4.1.3.30). Catalysed by methylisocitrate lyase: KSO_008195.
6. Succinate <=> Fumarate. Reaction R02164 (sdhA, sdhB, KSO_006290), as in step 8 of module M00009.
7. Fumarate <=> (S)-Malate. Reaction R01082 (fumC), as in step 9 of module M00009.
8. (S)-Malate <=> Oxaloacetate. Reaction R00342 (KSO_005950), as in step 10 of module M00009.

[Ornithine biosynthesis, glutamate => ornithine (module M00028, complete in this genome)]
1. L-Glutamate <=> N-Acetyl-L-glutamate. Acetyl-CoA + L-Glutamate <=> CoA + N-Acetyl-L-glutamate (R00259, EC 2.3.1.1). Catalysed by glutamate N-acetyltransferase / amino-acid N-acetyltransferase: argJ (KSO_014245).
2. N-Acetyl-L-glutamate <=> N-Acetyl-L-glutamate 5-phosphate. ATP + N-Acetyl-L-glutamate <=> ADP + N-Acetyl-L-glutamate 5-phosphate (R02649, EC 2.7.2.8). Catalysed by acetylglutamate kinase: KSO_014240.
3. N-Acetyl-L-glutamate 5-phosphate <=> N-Acetyl-L-glutamate 5-semialdehyde. N-Acetyl-L-glutamate 5-semialdehyde + Orthophosphate + NADP+ <=> N-Acetyl-L-glutamate 5-phosphate + NADPH + H+ (R03443, EC 1.2.1.38). Catalysed by N-acetyl-gamma-glutamyl-phosphate reductase: argC (KSO_014250).
4. N-Acetyl-L-glutamate 5-semialdehyde <=> N-Acetylornithine. N-Acetylornithine + 2-Oxoglutarate <=> N-Acetyl-L-glutamate 5-semialdehyde + L-Glutamate (R02283, EC 2.6.1.11). Catalysed by acetylornithine/N-succinyldiaminopimelate aminotransferase: argD (KSO_014235).
5. N-Acetylornithine <=> L-Ornithine. N-Acetylornithine + H2O <=> Acetate + L-Ornithine (R00669, EC 3.5.1.16). Catalysed by acetylornithine deacetylase: KSO_009575. Alternatively: N-Acetylornithine + L-Glutamate <=> L-Ornithine + N-Acetyl-L-glutamate (R02282, EC 2.3.1.35). Catalysed by glutamate N-acetyltransferase / amino-acid N-acetyltransferase: argJ.

[Cysteine biosynthesis, methionine => cysteine (module M00609, complete in this genome)]
1. L-Methionine <=> S-Adenosyl-L-methionine. Reaction R00177 (KSO_005290), as in step 1 of module M00034.
2. S-Adenosyl-L-methionine <=> S-Adenosyl-L-homocysteine (R10404, EC 2.1.1.-). Catalysed by putative AdoMet-dependent methyltransferase: KSO_007185.
3. S-Adenosyl-L-homocysteine <=> S-Ribosyl-L-homocysteine. S-Adenosyl-L-homocysteine + H2O <=> S-Ribosyl-L-homocysteine + Adenine (R00194, EC 3.2.2.9). Catalysed by adenosylhomocysteine nucleosidase: KSO_007190.
4. S-Ribosyl-L-homocysteine <=> L-Homocysteine. S-Ribosyl-L-homocysteine <=> (S)-4,5-Dihydroxypentane-2,3-dione + L-Homocysteine (R01291, EC 4.4.1.21). Catalysed by S-ribosylhomocysteine lyase: KSO_005225.
5. L-Homocysteine <=> L-Cystathionine. O-Acetyl-L-serine + L-Homocysteine <=> L-Cystathionine + Acetate (R10305, EC 2.5.1.134). Catalysed by cystathionine beta-synthase (O-acetyl-L-serine): KSO_007195.
6. L-Cystathionine <=> L-Cysteine. L-Cystathionine + H2O <=> L-Cysteine + Ammonia + 2-Oxobutanoate (R01001, EC 4.4.1.1). Catalysed by cystathionine gamma-lyase / homocysteine desulfhydrase: KSO_007200.

[Bacilysin biosynthesis, prephenate => bacilysin (module M00787, complete in this genome)]
1. Prephenate <=> 3-[(4R)-4-Hydroxycyclohexa-1,5-dien-1-yl]-2-oxopropanoate. Prephenate <=> 3-[(4R)-4-Hydroxycyclohexa-1,5-dien-1-yl]-2-oxopropanoate + CO2 (R10934, EC 4.1.1.100). Catalysed by prephenate decarboxylase: KSO_001595.
2. 3-[(4R)-4-Hydroxycyclohexa-1,5-dien-1-yl]-2-oxopropanoate <=> 3-[(1E,4R)-4-Hydroxycyclohex-2-en-1-ylidene]-2-oxopropanoate (R11065, EC 5.3.3.19). Catalysed by 3-[(4R)-4-hydroxycyclohexa-1,5-dien-1-yl]-2-oxopropanoate isomerase: KSO_001600.
3. 3-[(1E,4R)-4-Hydroxycyclohex-2-en-1-ylidene]-2-oxopropanoate <=> (3E)-3-[(1R,5R,6S)-5-Hydroxy-7-oxabicyclo[4.1.0]heptan-2-ylidene]-2-oxopropanoate. Reaction R11066. No gene is listed for this step.
4. (3E)-3-[(1R,5R,6S)-5-Hydroxy-7-oxabicyclo[4.1.0]heptan-2-ylidene]-2-oxopropanoate <=> 3-[(1R,2S,5R,6S)-5-Hydroxy-7-oxabicyclo[4.1.0]heptan-2-yl]-2-oxopropanoate. (3E)-3-[(1R,5R,6S)-5-Hydroxy-7-oxabicyclo[4.1.0]heptan-2-ylidene]-2-oxopropanoate + NADH + H+ <=> 3-[(1R,2S,5R,6S)-5-Hydroxy-7-oxabicyclo[4.1.0]heptan-2-yl]-2-oxopropanoate + NAD+ (R11067). Catalysed by bacilysin biosynthesis oxidoreductase BacG: KSO_001625.
5. 3-[(1R,2S,5R,6S)-5-Hydroxy-7-oxabicyclo[4.1.0]heptan-2-yl]-2-oxopropanoate <=> L-Dihydroanticapsin. 3-[(1R,2S,5R,6S)-5-Hydroxy-7-oxabicyclo[4.1.0]heptan-2-yl]-2-oxopropanoate + L-Phenylalanine <=> L-Dihydroanticapsin + Phenylpyruvate (R11068). Catalysed by bacilysin biosynthesis transaminase BacF: KSO_001620.
6. L-Dihydroanticapsin <=> L-Anticapsin. L-Dihydroanticapsin + NAD+ <=> L-Anticapsin + NADH + H+ (R10917, EC 1.1.1.385). Catalysed by dihydroanticapsin dehydrogenase: KSO_001605.
7. L-Anticapsin <=> Bacilysin. L-Anticapsin + L-Alanine + ATP <=> Bacilysin + Orthophosphate + ADP (R11064, EC 6.3.2.49). Catalysed by L-alanine-L-anticapsin ligase: KSO_001610.

[Pyrimidine deoxyribonucleotide biosynthesis, UDP => dTTP (module M00938, complete in this genome)]
1. UDP <=> dUDP. Reaction R02018 (KSO_010745, nrdF), as in step 7 of module M00053.
2. dUDP <=> dUTP. Reaction R02331 (ndk), as in step 8 of module M00053.
3. dUTP <=> dUMP. dUTP + H2O <=> dUMP + Diphosphate (R02100, EC 3.6.1.23). Catalysed by dUTP diphosphatase: KSO_010560.
4. dUMP <=> dTMP. dUMP + 5,10-Methylenetetrahydrofolate <=> Dihydrofolate + dTMP (R02101, EC 2.1.1.45). Catalysed by thymidylate synthase: thyA (KSO_009450).
5. dTMP <=> dTDP. ATP + dTMP <=> ADP + dTDP (R02094, EC 2.7.4.9). Catalysed by dTMP kinase: tmk (KSO_019260).
6. dTDP <=> dTTP. ATP + dTDP <=> ADP + dTTP (R02093, EC 2.7.4.6). Catalysed by nucleoside-diphosphate kinase: ndk.

[Guanine ribonucleotide biosynthesis, IMP => GDP,GTP (module M00050, complete in this genome)]
1. IMP <=> Xanthosine 5'-phosphate. IMP + NAD+ + H2O <=> Xanthosine 5'-phosphate + NADH + H+ (R01130, EC 1.1.1.205). Catalysed by IMP dehydrogenase: KSO_019365.
2. Xanthosine 5'-phosphate <=> GMP. ATP + Xanthosine 5'-phosphate + Ammonia <=> AMP + Diphosphate + GMP (R01230, EC 6.3.5.2). Catalysed by GMP synthase (glutamine-hydrolysing): guaA (KSO_016395). Alternatively: ATP + Xanthosine 5'-phosphate + L-Glutamine + H2O <=> AMP + Diphosphate + GMP + L-Glutamate (R01231, EC 6.3.5.2). Catalysed by GMP synthase (glutamine-hydrolysing): guaA.
3. GMP <=> GDP. ATP + GMP <=> ADP + GDP (R00332, EC 2.7.4.8). Catalysed by guanylate kinase: gmk (KSO_011600).
4. GDP <=> GTP. ATP + GDP <=> ADP + GTP (R00330, EC 2.7.4.6). Catalysed by nucleoside-diphosphate kinase: ndk.

[Pyrimidine ribonucleotide biosynthesis, UMP => UDP/UTP,CDP/CTP (module M00052, complete in this genome)]
1. UMP <=> UDP. ATP + UMP <=> ADP + UDP (R00158, EC 2.7.4.22). Catalysed by uridylate kinase: pyrH (KSO_011175).
2. UDP <=> UTP. ATP + UDP <=> ADP + UTP (R00156, EC 2.7.4.6). Catalysed by nucleoside-diphosphate kinase: ndk.
3. UTP <=> CTP. ATP + UTP + Ammonia <=> ADP + Orthophosphate + CTP (R00571, EC 6.3.4.2). Catalysed by CTP synthase: pyrG (KSO_001870). Alternatively: ATP + UTP + L-Glutamine + H2O <=> ADP + Orthophosphate + CTP + L-Glutamate (R00573, EC 6.3.4.2). Catalysed by CTP synthase: pyrG.
4. CTP <=> CDP. ATP + CDP <=> ADP + CTP (R00570, EC 2.7.4.6). Catalysed by nucleoside-diphosphate kinase: ndk.

[NAD biosynthesis, aspartate => quinolinate => NAD (module M00115, complete in this genome)]
1. L-Aspartate <=> Iminoaspartate. L-Aspartate + Oxygen <=> Iminoaspartate + Hydrogen peroxide (R00481, EC 1.4.3.16). Catalysed by L-aspartate oxidase: KSO_006600.
2. Iminoaspartate <=> Quinolinate. Quinolinate + 2 H2O + Orthophosphate <=> Iminoaspartate + Glycerone phosphate (R04292, EC 2.5.1.72). Catalysed by quinolinate synthase: KSO_006610.
3. Quinolinate <=> Nicotinate D-ribonucleotide. Nicotinate D-ribonucleotide + Diphosphate + CO2 <=> Quinolinate + 5-Phospho-alpha-D-ribose 1-diphosphate (R03348, EC 2.4.2.19). Catalysed by nicotinate-nucleotide pyrophosphorylase (carboxylating): KSO_006605.
4. Nicotinate D-ribonucleotide <=> Deamino-NAD+. ATP + Nicotinate D-ribonucleotide <=> Diphosphate + Deamino-NAD+ (R03005, EC 2.7.7.18). Catalysed by nicotinate-nucleotide adenylyltransferase: nadD (KSO_007415).
5. Deamino-NAD+ <=> NAD+. ATP + Deamino-NAD+ + Ammonia <=> AMP + Diphosphate + NAD+ (R00189, EC 6.3.1.5). Catalysed by NAD+ synthase: nadE (KSO_017980).

[Pantothenate biosynthesis, valine/L-aspartate => pantothenate (module M00119, complete in this genome)]
1. L-Valine <=> 3-Methyl-2-oxobutanoic acid. Reaction R01214 (KSO_001225, KSO_018280), as in step 5 of module M00019.
2. 3-Methyl-2-oxobutanoic acid <=> 2-Dehydropantoate. 5,10-Methylenetetrahydrofolate + 3-Methyl-2-oxobutanoic acid + H2O <=> Tetrahydrofolate + 2-Dehydropantoate (R01226, EC 2.1.2.11). Catalysed by 3-methyl-2-oxobutanoate hydroxymethyltransferase: panB (KSO_009130).
3. 2-Dehydropantoate <=> (R)-Pantoate. (R)-Pantoate + NADP+ <=> 2-Dehydropantoate + NADPH + H+ (R02472, EC 1.1.1.169). Catalysed by 2-dehydropantoate 2-reductase: KSO_004140, KSO_011880, KSO_012270.
4. New starting compound: L-Aspartate <=> beta-Alanine. L-Aspartate <=> beta-Alanine + CO2 (R00489, EC 4.1.1.11). Catalysed by aspartate 1-decarboxylase: KSO_009140.
5. (R)-Pantoate + beta-Alanine <=> Pantothenate. ATP + (R)-Pantoate + beta-Alanine <=> AMP + Diphosphate + Pantothenate (R02473, EC 6.3.2.1). Catalysed by pantoate--beta-alanine ligase: panC (KSO_009135).

[Coenzyme A biosynthesis, pantothenate => CoA (module M00120, complete in this genome)]
1. Pantothenate <=> D-4'-Phosphopantothenate. ATP + Pantothenate <=> ADP + D-4'-Phosphopantothenate (R03018, EC 2.7.1.33). Catalysed by type I pantothenate kinase: KSO_008450; type III pantothenate kinase: KSO_019050.
2. D-4'-Phosphopantothenate <=> (R)-4'-Phosphopantothenoyl-L-cysteine. CTP + D-4'-Phosphopantothenate + L-Cysteine <=> CMP + Diphosphate + (R)-4'-Phosphopantothenoyl-L-cysteine (R04231, EC 6.3.2.5). Catalysed by phosphopantothenoylcysteine decarboxylase / phosphopantothenate---cysteine ligase: KSO_011590.
3. (R)-4'-Phosphopantothenoyl-L-cysteine <=> Pantetheine 4'-phosphate. (R)-4'-Phosphopantothenoyl-L-cysteine <=> Pantetheine 4'-phosphate + CO2 (R03269, EC 4.1.1.36). Catalysed by phosphopantothenoylcysteine decarboxylase / phosphopantothenate---cysteine ligase: KSO_011590.
4. Pantetheine 4'-phosphate <=> Dephospho-CoA. ATP + Pantetheine 4'-phosphate <=> Diphosphate + Dephospho-CoA (R03035, EC 2.7.7.3). Catalysed by pantetheine-phosphate adenylyltransferase: coaD (KSO_011930).
5. Dephospho-CoA <=> CoA. ATP + Dephospho-CoA <=> ADP + CoA (R00130, EC 2.7.1.24). Catalysed by dephospho-CoA kinase: coaE (KSO_005985).

[Biotin biosynthesis, pimeloyl-ACP/CoA => biotin (module M00123, complete in this genome)]
1. Pimeloyl-[acyl-carrier protein] <=> 8-Amino-7-oxononanoate. Pimeloyl-[acyl-carrier protein] + L-Alanine <=> 8-Amino-7-oxononanoate + Acyl-carrier protein + CO2 (R10124, EC 2.3.1.47). Catalysed by 8-amino-7-oxononanoate synthase: KSO_010230.
2. New starting compound: Pimeloyl-CoA <=> 8-Amino-7-oxononanoate. Pimeloyl-CoA + L-Alanine <=> 8-Amino-7-oxononanoate + CoA + CO2 (R03210, EC 2.3.1.47). Catalysed by 8-amino-7-oxononanoate synthase: KSO_010230.
3. 8-Amino-7-oxononanoate <=> 7,8-Diaminononanoate. Reaction R03231. No gene is listed for this step.
- Alternative to step 3: 8-Amino-7-oxononanoate <=> 7,8-Diaminononanoate. L-Lysine + 8-Amino-7-oxononanoate <=> L-2-Aminoadipate 6-semialdehyde + 7,8-Diaminononanoate (R10699, EC 2.6.1.105). Catalysed by lysine---8-amino-7-oxononanoate aminotransferase: KSO_010225.
4. 7,8-Diaminononanoate <=> Dethiobiotin. ATP + 7,8-Diaminononanoate + CO2 <=> ADP + Orthophosphate + Dethiobiotin (R03182, EC 6.3.3.3). Catalysed by dethiobiotin synthetase: bioD (KSO_010235).
5. Dethiobiotin <=> Biotin. Dethiobiotin + Sulfur donor + 2 S-Adenosyl-L-methionine + 2 e- + 2 H+ <=> Biotin + 2 L-Methionine + 2 5'-Deoxyadenosine (R01078, EC 2.8.1.6). Catalysed by biotin synthase: KSO_010240.

[Galacturonate degradation, bacteria, galacturonate => pyruvate + glyceraldehyde-3P (module M00631, complete in this genome)]
1. D-Galacturonate <=> D-Tagaturonate (R01983, EC 5.3.1.12). Catalysed by glucuronate isomerase: KSO_013380.
2. D-Tagaturonate <=> D-Altronate. D-Altronate + NAD+ <=> D-Tagaturonate + NADH + H+ (R02555, EC 1.1.1.58). Catalysed by tagaturonate reductase: KSO_013365.
3. D-Altronate <=> 2-Dehydro-3-deoxy-D-gluconate. D-Altronate <=> 2-Dehydro-3-deoxy-D-gluconate + H2O (R01540, EC 4.2.1.7). Catalysed by altronate hydrolase: KSO_013360.
4. 2-Dehydro-3-deoxy-D-gluconate <=> 2-Dehydro-3-deoxy-6-phospho-D-gluconate. ATP + 2-Dehydro-3-deoxy-D-gluconate <=> ADP + 2-Dehydro-3-deoxy-6-phospho-D-gluconate (R01541, EC 2.7.1.45). Catalysed by 2-dehydro-3-deoxygluconokinase: KSO_010380.
5. 2-Dehydro-3-deoxy-6-phospho-D-gluconate <=> Pyruvate + D-Glyceraldehyde 3-phosphate. 2-Dehydro-3-deoxy-6-phospho-D-gluconate <=> D-Glyceraldehyde 3-phosphate + Pyruvate (R05605, EC 4.1.2.14). Catalysed by 2-dehydro-3-deoxyphosphogluconate aldolase / (4S)-4-hydroxy-2-oxoglutarate aldolase: KSO_010370.

[Molybdenum cofactor biosynthesis, GTP => molybdenum cofactor (module M00880, complete in this genome)]
1. GTP <=> (8S)-3',8-Cyclo-7,8-dihydroguanosine 5'-triphosphate. GTP + S-Adenosyl-L-methionine + Reduced acceptor <=> (8S)-3',8-Cyclo-7,8-dihydroguanosine 5'-triphosphate + 5'-Deoxyadenosine + L-Methionine + Acceptor (R09394, EC 4.1.99.22). Catalysed by GTP 3',8-cyclase: moaA (KSO_002095).
2. (8S)-3',8-Cyclo-7,8-dihydroguanosine 5'-triphosphate <=> Precursor Z. (8S)-3',8-Cyclo-7,8-dihydroguanosine 5'-triphosphate + H2O <=> Precursor Z + Diphosphate (R11372, EC 4.6.1.17). Catalysed by cyclic pyranopterin monophosphate synthase: moaC (KSO_016565).
3. Precursor Z <=> Molybdopterin. Precursor Z + 2 Thiocarboxy-[sulfur-carrier protein] <=> Molybdopterin + 2 Sulfur-carrier protein (R09395, EC 2.8.1.12). Catalysed by molybdopterin synthase catalytic subunit: KSO_012330.
4. Molybdopterin <=> Adenylated molybdopterin. ATP + Molybdopterin <=> Diphosphate + Adenylated molybdopterin (R09726, EC 2.7.7.75). Catalysed by molybdopterin adenylyltransferase: KSO_005830.
5. Adenylated molybdopterin <=> Molybdoenzyme molybdenum cofactor. Adenylated molybdopterin + Molybdate <=> Molybdoenzyme molybdenum cofactor + AMP + H2O (R09735, EC 2.10.1.1). Catalysed by molybdopterin molybdotransferase: KSO_012340.

[Adenine ribonucleotide biosynthesis, IMP => ADP,ATP (module M00049, complete in this genome)]
1. IMP <=> N6-(1,2-Dicarboxyethyl)-AMP. GTP + IMP + L-Aspartate <=> GDP + Orthophosphate + N6-(1,2-Dicarboxyethyl)-AMP (R01135, EC 6.3.4.4). Catalysed by adenylosuccinate synthase: KSO_000355.
2. N6-(1,2-Dicarboxyethyl)-AMP <=> AMP. N6-(1,2-Dicarboxyethyl)-AMP <=> Fumarate + AMP (R01083, EC 4.3.2.2). Catalysed by adenylosuccinate lyase: KSO_016350.
3. AMP <=> ADP. ATP + AMP <=> 2 ADP (R00127, EC 2.7.4.3). Catalysed by adenylate kinase: adk (KSO_018715).
4. ADP <=> ATP. ATP + NDP <=> ADP + Nucleoside triphosphate (R00331, EC 2.7.4.6). Catalysed by nucleoside-diphosphate kinase: ndk.

[Polyamine biosynthesis, arginine => agmatine => putrescine => spermidine (module M00133, complete in this genome)]
1. L-Arginine <=> Agmatine. L-Arginine <=> Agmatine + CO2 (R00566, EC 4.1.1.19). Catalysed by arginine decarboxylase: KSO_012115.
2. Agmatine <=> Putrescine. Agmatine + H2O <=> Putrescine + Urea (R01157, EC 3.5.3.11). Catalysed by agmatinase: KSO_001735.
3. New starting compound: S-Adenosyl-L-methionine <=> S-Adenosylmethioninamine. Reaction R00178 (KSO_006010), as in step 2 of module M00034.
4. S-Adenosylmethioninamine + Putrescine <=> Spermidine. Reaction R01920 (KSO_001730), as in step 3 of module M00034.

[Formaldehyde assimilation, ribulose monophosphate pathway (module M00345, complete in this genome)]
1. D-Ribulose 5-phosphate + Formaldehyde <=> D-arabino-Hex-3-ulose 6-phosphate (R05338, EC 4.1.2.43). Catalysed by 3-hexulose-6-phosphate synthase: KSO_017855.
2. D-arabino-Hex-3-ulose 6-phosphate <=> D-Fructose 6-phosphate (R05339, EC 5.3.1.27). Catalysed by 6-phospho-3-hexuloisomerase: KSO_017860.
3. D-Fructose 6-phosphate <=> D-Fructose 1,6-bisphosphate. Reaction R00756 (KSO_005910), as in step 3 of module M00001.
4. D-Fructose 1,6-bisphosphate <=> D-Glyceraldehyde 3-phosphate. Reaction R01068 (KSO_001885), as in step 4 of module M00001.

[Histidine degradation, histidine => N-formiminoglutamate => glutamate (module M00045, complete in this genome)]
1. L-Histidine <=> Urocanate. L-Histidine <=> Urocanate + Ammonia (R01168, EC 4.3.1.3). Catalysed by histidine ammonia-lyase: KSO_000850.
2. Urocanate <=> 4-Imidazolone-5-propanoate. 4-Imidazolone-5-propanoate <=> Urocanate + H2O (R02914, EC 4.2.1.49). Catalysed by urocanate hydratase: KSO_000845.
3. 4-Imidazolone-5-propanoate <=> N-Formimino-L-glutamate. 4-Imidazolone-5-propanoate + H2O <=> N-Formimino-L-glutamate (R02288, EC 3.5.2.7). Catalysed by imidazolonepropionase: KSO_000840.
4. N-Formimino-L-glutamate <=> N-Formyl-L-glutamate. Reaction R02286. No gene is listed for this step.
5. N-Formyl-L-glutamate <=> L-Glutamate. Reaction R00525. No gene is listed for this step.
- Alternative to steps 4-5: N-Formimino-L-glutamate <=> L-Glutamate. N-Formimino-L-glutamate + H2O <=> L-Glutamate + Formamide (R02285, EC 3.5.3.8). Catalysed by formiminoglutamase: KSO_000835.

[Assimilatory sulfate reduction, sulfate => H2S (module M00176, complete in this genome)]
1. Sulfate <=> Adenylyl sulfate. ATP + Sulfate <=> Diphosphate + Adenylyl sulfate (R00529, EC 2.7.7.4). Catalysed by sulfate adenylyltransferase: sat (KSO_011645).
2. Adenylyl sulfate <=> 3'-Phosphoadenylyl sulfate. ATP + Adenylyl sulfate <=> ADP + 3'-Phosphoadenylyl sulfate (R00509, EC 2.7.1.25). Catalysed by adenylylsulfate kinase: KSO_011640.
3. 3'-Phosphoadenylyl sulfate <=> Sulfite. Thioredoxin + 3'-Phosphoadenylyl sulfate <=> Thioredoxin disulfide + Sulfite + Adenosine 3',5'-bisphosphate (R02021, EC 1.8.4.8). Catalysed by phosphoadenosine phosphosulfate reductase: KSO_011655.
4. Sulfite <=> Hydrogen sulfide. Hydrogen sulfide + 3 NADP+ + 3 H2O <=> Sulfite + 3 NADPH + 3 H+ (R00858, EC 1.8.1.2). Catalysed by sulfite reductase (NADPH) flavoprotein alpha-component: KSO_003845; sulfite reductase (NADPH) hemoprotein beta-component: KSO_003850.

[Betaine biosynthesis, choline => betaine (module M00555, complete in this genome)]
1. Choline <=> Betaine aldehyde. Choline + NAD+ <=> Betaine aldehyde + NADH + H+ (R08557, EC 1.1.1.1). Catalysed by choline dehydrogenase: KSO_005125. Alternatively: Choline + NADP+ <=> Betaine aldehyde + NADPH + H+ (R08558, EC 1.1.1.1). Catalysed by choline dehydrogenase: KSO_005125.
2. Betaine aldehyde <=> Betaine. Betaine aldehyde + NAD+ + H2O <=> Betaine + NADH + 2 H+ (R02565, EC 1.2.1.8). Catalysed by betaine-aldehyde dehydrogenase: KSO_005120. Alternatively: Betaine aldehyde + NADP+ + H2O <=> Betaine + NADPH + 2 H+ (R02566, EC 1.2.1.8). Catalysed by betaine-aldehyde dehydrogenase: KSO_005120.

[Glycine cleavage system (module M00621, complete in this genome)]
1. Glycine + Lipoylprotein <=> [Protein]-S8-aminomethyldihydrolipoyllysine + CO2 (R03425, EC 1.4.4.2). Catalysed by glycine cleavage system P protein (glycine dehydrogenase) subunit 1: KSO_007935; glycine cleavage system P protein (glycine dehydrogenase) subunit 2: KSO_007940.
2. [Protein]-S8-aminomethyldihydrolipoyllysine + Tetrahydrofolate <=> Dihydrolipoylprotein + 5,10-Methylenetetrahydrofolate + Ammonia (R04125, EC 2.1.2.10). Catalysed by glycine cleavage system T protein (aminomethyltransferase): gcvT (KSO_007930).
3. Dihydrolipoylprotein <=> Lipoylprotein. Dihydrolipoylprotein + NAD+ <=> Lipoylprotein + NADH + H+ (R03815, EC 1.8.1.4). Catalysed by dihydrolipoyl dehydrogenase: KSO_008225, KSO_012135, acoL.
4. From the substrate of step 2: Glycine + Tetrahydrofolate <=> Ammonia + 5,10-Methylenetetrahydrofolate. Glycine + Tetrahydrofolate + NAD+ <=> 5,10-Methylenetetrahydrofolate + Ammonia + CO2 + NADH + H+ (R01221, EC 1.4.1.27). Catalysed by glycine cleavage system P protein (glycine dehydrogenase) subunit 1: KSO_007935; glycine cleavage system P protein (glycine dehydrogenase) subunit 2: KSO_007940; dihydrolipoyl dehydrogenase: KSO_008225, KSO_012135, acoL; glycine cleavage system T protein (aminomethyltransferase): gcvT; glycine cleavage system H protein: KSO_004205.

[Galactose degradation, Leloir pathway, galactose => alpha-D-glucose-1P (module M00632, complete in this genome)]
1. D-Galactose <=> alpha-D-Galactose (R10619, EC 5.1.3.3). Catalysed by aldose 1-epimerase: KSO_010125.
2. alpha-D-Galactose <=> alpha-D-Galactose 1-phosphate. ATP + alpha-D-Galactose <=> ADP + alpha-D-Galactose 1-phosphate (R01092, EC 2.7.1.6). Catalysed by galactokinase: KSO_013500.
3. alpha-D-Galactose 1-phosphate + UDP-glucose <=> UDP-alpha-D-galactose + D-Glucose 1-phosphate. UDP-glucose + alpha-D-Galactose 1-phosphate <=> D-Glucose 1-phosphate + UDP-alpha-D-galactose (R00955, EC 2.7.7.12). Catalysed by UDPglucose--hexose-1-phosphate uridylyltransferase: KSO_001370, KSO_013510.
4. UDP-alpha-D-galactose <=> UDP-glucose. UDP-glucose <=> UDP-alpha-D-galactose (R00291, EC 5.1.3.2). Catalysed by UDP-glucose 4-epimerase: KSO_001055, KSO_013505.

[Leucine biosynthesis, 2-oxoisovalerate => 2-oxoisocaproate (module M00432, complete in this genome)]
1. 3-Methyl-2-oxobutanoic acid + Acetyl-CoA <=> alpha-Isopropylmalate. alpha-Isopropylmalate + CoA <=> Acetyl-CoA + 3-Methyl-2-oxobutanoic acid + H2O (R01213, EC 2.3.3.13). Catalysed by 2-isopropylmalate synthase: KSO_006380.
2. alpha-Isopropylmalate => (2R,3S)-3-Isopropylmalate. alpha-Isopropylmalate <=> 2-Isopropylmaleate + H2O (R03968, EC 4.2.1.33). Catalysed by 3-isopropylmalate/(R)-2-methylmalate dehydratase large subunit: KSO_006390; 3-isopropylmalate/(R)-2-methylmalate dehydratase small subunit: leuD (KSO_006395). Then: (2R,3S)-3-Isopropylmalate <=> 2-Isopropylmaleate + H2O (R04001, EC 4.2.1.33). Catalysed by 3-isopropylmalate/(R)-2-methylmalate dehydratase large subunit: KSO_006390; 3-isopropylmalate/(R)-2-methylmalate dehydratase small subunit: leuD.
3. (2R,3S)-3-Isopropylmalate <=> 4-Methyl-2-oxopentanoate. (2R,3S)-3-Isopropylmalate + NAD+ <=> (2S)-2-Isopropyl-3-oxosuccinate + NADH + H+ (R04426, EC 1.1.1.85). Catalysed by 3-isopropylmalate dehydrogenase: KSO_006385. Then: 4-Methyl-2-oxopentanoate + CO2 <=> (2S)-2-Isopropyl-3-oxosuccinate (R01652). Non-enzymatic.

[Fatty acid biosynthesis, initiation (module M00082, complete in this genome)]
1. Acetyl-CoA <=> Malonyl-CoA. ATP + Acetyl-CoA + HCO3- <=> ADP + Orthophosphate + Malonyl-CoA (R00742, EC 6.4.1.2). Catalysed by acetyl-CoA carboxylase, biotin carboxylase subunit: KSO_008040, KSO_010180; acetyl-CoA carboxylase carboxyl transferase subunit alpha: KSO_005905; acetyl-CoA carboxylase carboxyl transferase subunit beta: KSO_005900; acetyl-CoA carboxylase biotin carboxyl carrier protein: KSO_008035, KSO_010185.
2. Malonyl-CoA <=> Malonyl-[acyl-carrier protein]. Malonyl-CoA + Acyl-carrier protein <=> CoA + Malonyl-[acyl-carrier protein] (R01626, EC 2.3.1.39). Catalysed by [acyl-carrier-protein] S-malonyltransferase: KSO_010270, KSO_011490.
3. From the substrate of step 1: Acetyl-CoA <=> Acetyl-[acyl-carrier protein]. Reaction R01624. No gene is listed for this step.
4. Acetyl-[acyl-carrier protein] + Malonyl-[acyl-carrier protein] <=> Acetoacetyl-[acp]. Reaction R04355 (KSO_014170, KSO_016740), as in step 1 of module M00083.
- Alternative to steps 3-4: Acetyl-CoA + Malonyl-[acyl-carrier protein] <=> Acetoacetyl-[acp]. Acetyl-CoA + Malonyl-[acyl-carrier protein] <=> Acetoacetyl-[acp] + CoA + CO2 (R10707, EC 2.3.1.180). Catalysed by 3-oxoacyl-[acyl-carrier-protein] synthase III: KSO_014175, KSO_014665.

[dTDP-L-Rha biosynthesis, Glc-1P => dTDP-L-Rha (module M00793, complete in this genome)]
1. D-Glucose 1-phosphate <=> dTDP-glucose. dTTP + D-Glucose 1-phosphate <=> Diphosphate + dTDP-glucose (R02328, EC 2.7.7.24). Catalysed by glucose-1-phosphate thymidylyltransferase: KSO_001540.
2. dTDP-glucose <=> dTDP-4-oxo-6-deoxy-D-glucose. dTDP-glucose <=> dTDP-4-oxo-6-deoxy-D-glucose + H2O (R06513, EC 4.2.1.46). Catalysed by dTDP-glucose 4,6-dehydratase: KSO_001545.
3. dTDP-4-oxo-6-deoxy-D-glucose <=> dTDP-4-dehydro-beta-L-rhamnose (R06514, EC 5.1.3.13). Catalysed by dTDP-4-dehydrorhamnose 3,5-epimerase: KSO_001555.
4. dTDP-4-dehydro-beta-L-rhamnose <=> dTDP-L-rhamnose. dTDP-L-rhamnose + NADP+ <=> dTDP-4-dehydro-beta-L-rhamnose + NADPH + H+ (R02777, EC 1.1.1.133). Catalysed by dTDP-4-dehydrorhamnose reductase: KSO_001550.

[Proline metabolism (module M00972, complete in this genome)]
1. L-Ornithine <=> L-Glutamate 5-semialdehyde. L-Ornithine + 2-Oxoglutarate <=> L-Glutamate 5-semialdehyde + L-Glutamate (R00667, EC 2.6.1.13). Catalysed by ornithine--oxo-acid transaminase: rocD (KSO_000450).
2. L-Glutamate 5-semialdehyde <=> (S)-1-Pyrroline-5-carboxylate. L-Glutamate 5-semialdehyde <=> (S)-1-Pyrroline-5-carboxylate + H2O (R03314). Non-enzymatic.
3. (S)-1-Pyrroline-5-carboxylate <=> L-Proline. L-Proline + NAD+ <=> (S)-1-Pyrroline-5-carboxylate + NADH + H+ (R01248, EC 1.5.1.2). Catalysed by pyrroline-5-carboxylate reductase: KSO_008430, KSO_010040. Alternatively: L-Proline + NADP+ <=> (S)-1-Pyrroline-5-carboxylate + NADPH + H+ (R01251, EC 1.5.1.2). Catalysed by pyrroline-5-carboxylate reductase: KSO_008430, KSO_010040.
4. L-Proline <=> (S)-1-Pyrroline-5-carboxylate. L-Proline + Quinone <=> (S)-1-Pyrroline-5-carboxylate + Hydroquinone (R01253, EC 1.5.5.2). Catalysed by proline dehydrogenase: KSO_004175, KSO_017940.

[Thiamine salvage pathway, HMP/HET => TMP (module M00899, complete in this genome)]
1. 5-(2-Hydroxyethyl)-4-methylthiazole <=> 4-Methyl-5-(2-phosphooxyethyl)thiazole. ATP + 5-(2-Hydroxyethyl)-4-methylthiazole <=> ADP + 4-Methyl-5-(2-phosphooxyethyl)thiazole (R04448, EC 2.7.1.50). Catalysed by hydroxyethylthiazole kinase: KSO_001320.
2. New starting compound: 4-Amino-5-hydroxymethyl-2-methylpyrimidine <=> 4-Amino-2-methyl-5-(phosphooxymethyl)pyrimidine. ATP + 4-Amino-5-hydroxymethyl-2-methylpyrimidine <=> ADP + 4-Amino-2-methyl-5-(phosphooxymethyl)pyrimidine (R03471, EC 2.7.1.49). Catalysed by hydroxymethylpyrimidine/phosphomethylpyrimidine kinase: KSO_013980.
3. 4-Amino-2-methyl-5-(phosphooxymethyl)pyrimidine <=> 4-Amino-5-hydroxymethyl-2-methylpyrimidine diphosphate. Reaction R04509 (KSO_013980), as in step 7 of module M00895.
